Microbial metabolism in diverse environments - Thermocoleostomius sinensis (part 1 of 2)
KEGG pathway tsin01120
Organism: Thermocoleostomius sinensis (Prokaryotes > Bacteria > Cyanobacteriota > Thermocoleostomius)
Projected from a reference pathway through KEGG orthologs, so not all of it need apply to this organism.
Class: Pathway map

Reductive pentose phosphate cycle (Calvin cycle) (module M00165, complete in this genome)
Step 1: CO2 + D-Ribulose 1,5-bisphosphate <=> 3-Phospho-D-glycerate. D-Ribulose 1,5-bisphosphate + CO2 + H2O <=> 2 3-Phospho-D-glycerate (R00024, EC 4.1.1.39). Catalysed by ribulose-bisphosphate carboxylase large chain: OXH18_24240; ribulose-bisphosphate carboxylase small chain: OXH18_24250.
Step 2: 3-Phospho-D-glycerate <=> 3-Phospho-D-glyceroyl phosphate. ATP + 3-Phospho-D-glycerate <=> ADP + 3-Phospho-D-glyceroyl phosphate (R01512, EC 2.7.2.3). Catalysed by phosphoglycerate kinase: OXH18_18510.
Step 3: 3-Phospho-D-glyceroyl phosphate <=> D-Glyceraldehyde 3-phosphate. D-Glyceraldehyde 3-phosphate + Orthophosphate + NAD+ <=> 3-Phospho-D-glyceroyl phosphate + NADH + H+ (R01061, EC 1.2.1.12, 1.2.1.59). Catalysed by glyceraldehyde 3-phosphate dehydrogenase (phosphorylating): gap (OXH18_07265); glyceraldehyde-3-phosphate dehydrogenase (NAD(P)+) (phosphorylating): OXH18_20500. Alternatively: D-Glyceraldehyde 3-phosphate + Orthophosphate + NADP+ <=> 3-Phospho-D-glyceroyl phosphate + NADPH + H+ (R01063, EC 1.2.1.59). Catalysed by glyceraldehyde-3-phosphate dehydrogenase (NAD(P)+) (phosphorylating): OXH18_20500.
Step 4: D-Glyceraldehyde 3-phosphate <=> Glycerone phosphate (R01015, EC 5.3.1.1). Catalysed by triosephosphate isomerase (TIM): tpiA (OXH18_06475).
Step 5: D-Glyceraldehyde 3-phosphate + Glycerone phosphate <=> D-Fructose 1,6-bisphosphate. D-Fructose 1,6-bisphosphate <=> Glycerone phosphate + D-Glyceraldehyde 3-phosphate (R01068, EC 4.1.2.13). Catalysed by fructose-bisphosphate aldolase, class II: fba (OXH18_09005); fructose-bisphosphate aldolase, class I: OXH18_17425.
Step 6: D-Fructose 1,6-bisphosphate <=> D-Fructose 6-phosphate. D-Fructose 1,6-bisphosphate + H2O <=> D-Fructose 6-phosphate + Orthophosphate (R00762, EC 3.1.3.11). Catalysed by fructose-1,6-bisphosphatase I: fbp (OXH18_01530); fructose-1,6-bisphosphatase II / sedoheptulose-1,7-bisphosphatase: glpX (OXH18_12310).
Step 7: D-Fructose 6-phosphate + D-Glyceraldehyde 3-phosphate <=> D-Erythrose 4-phosphate + D-Xylulose 5-phosphate (R01067, EC 2.2.1.1). Catalysed by transketolase: tkt (OXH18_23805).
Step 8: D-Erythrose 4-phosphate + Glycerone phosphate <=> Sedoheptulose 1,7-bisphosphate. Sedoheptulose 1,7-bisphosphate <=> Glycerone phosphate + D-Erythrose 4-phosphate (R01829, EC 4.1.2.13). Catalysed by fructose-bisphosphate aldolase, class II: fba; fructose-bisphosphate aldolase, class I: OXH18_17425.
Step 9: From the product of step 7: D-Erythrose 4-phosphate + D-Fructose 6-phosphate <=> Sedoheptulose 7-phosphate + D-Glyceraldehyde 3-phosphate. Sedoheptulose 7-phosphate + D-Glyceraldehyde 3-phosphate <=> D-Erythrose 4-phosphate + D-Fructose 6-phosphate (R08575, EC 2.2.1.2). Catalysed by transaldolase: OXH18_07485, tal (OXH18_12555).
Step 10: From the product of step 8: Sedoheptulose 1,7-bisphosphate <=> Sedoheptulose 7-phosphate. Sedoheptulose 1,7-bisphosphate + H2O <=> Sedoheptulose 7-phosphate + Orthophosphate (R01845, EC 3.1.3.11, 3.1.3.37). Catalysed by fructose-1,6-bisphosphatase II / sedoheptulose-1,7-bisphosphatase: glpX.
Step 11: Sedoheptulose 7-phosphate + D-Glyceraldehyde 3-phosphate <=> D-Ribose 5-phosphate + D-Xylulose 5-phosphate (R01641, EC 2.2.1.1). Catalysed by transketolase: tkt.
Step 12: D-Ribose 5-phosphate <=> D-Ribulose 5-phosphate (R01056, EC 5.3.1.6). Catalysed by ribose 5-phosphate isomerase A: rpiA (OXH18_21590).
Step 13: From the product of step 11: D-Xylulose 5-phosphate <=> D-Ribulose 5-phosphate. D-Ribulose 5-phosphate <=> D-Xylulose 5-phosphate (R01529, EC 5.1.3.1). Catalysed by ribulose-phosphate 3-epimerase: rpe (OXH18_09300).
Step 14: D-Ribulose 5-phosphate <=> D-Ribulose 1,5-bisphosphate. ATP + D-Ribulose 5-phosphate <=> ADP + D-Ribulose 1,5-bisphosphate (R01523, EC 2.7.1.19). Catalysed by phosphoribulokinase: OXH18_10045, OXH18_21420.

Pentose phosphate pathway (Pentose phosphate cycle) (module M00004, complete in this genome)
Step 1: beta-D-Glucose 6-phosphate <=> D-Glucono-1,5-lactone 6-phosphate. beta-D-Glucose 6-phosphate + NADP+ <=> D-Glucono-1,5-lactone 6-phosphate + NADPH + H+ (R02736, EC 1.1.1.363, 1.1.1.49). Catalysed by glucose-6-phosphate 1-dehydrogenase: zwf (OXH18_01525). Alternatively: beta-D-Glucose 6-phosphate + NAD+ <=> D-Glucono-1,5-lactone 6-phosphate + NADH + H+ (R10907, EC 1.1.1.363). Catalysed by glucose-6-phosphate 1-dehydrogenase: zwf.
Step 2: D-Glucono-1,5-lactone 6-phosphate <=> 6-Phospho-D-gluconate. D-Glucono-1,5-lactone 6-phosphate + H2O <=> 6-Phospho-D-gluconate (R02035, EC 3.1.1.31). Catalysed by 6-phosphogluconolactonase: pgl (OXH18_03445).
Step 3: 6-Phospho-D-gluconate <=> D-Ribulose 5-phosphate. 6-Phospho-D-gluconate + NADP+ <=> D-Ribulose 5-phosphate + CO2 + NADPH + H+ (R01528, EC 1.1.1.44). Catalysed by 6-phosphogluconate dehydrogenase: gnd (OXH18_18035). Alternatively: 6-Phospho-D-gluconate + NAD+ <=> D-Ribulose 5-phosphate + CO2 + NADH + H+ (R10221, EC 1.1.1.343). Catalysed by 6-phosphogluconate dehydrogenase: gnd.
Step 4: D-Ribulose 5-phosphate <=> D-Xylulose 5-phosphate. Reaction R01529 (rpe), as in step 13 of module M00165.
Step 5: From the product of step 3: D-Ribulose 5-phosphate <=> D-Ribose 5-phosphate. Reaction R01056 (rpiA), as in step 12 of module M00165.
Step 6: D-Ribose 5-phosphate + D-Xylulose 5-phosphate <=> Sedoheptulose 7-phosphate + D-Glyceraldehyde 3-phosphate. Reaction R01641 (tkt), as in step 11 of module M00165.
Step 7: Sedoheptulose 7-phosphate + D-Glyceraldehyde 3-phosphate <=> D-Erythrose 4-phosphate + D-Fructose 6-phosphate. Reaction R08575 (OXH18_07485, tal), as in step 9 of module M00165.
Step 8: D-Erythrose 4-phosphate + D-Xylulose 5-phosphate <=> D-Fructose 6-phosphate + D-Glyceraldehyde 3-phosphate. Reaction R01067 (tkt), as in step 7 of module M00165.
Step 9: D-Fructose 6-phosphate <=> alpha-D-Glucose 6-phosphate. alpha-D-Glucose 6-phosphate <=> D-Fructose 6-phosphate (R13199, EC 5.3.1.9). Catalysed by glucose-6-phosphate isomerase: OXH18_03025.
Step 10: alpha-D-Glucose 6-phosphate <=> beta-D-Glucose 6-phosphate (R02739, EC 5.3.1.9). Catalysed by glucose-6-phosphate isomerase: OXH18_03025.

Assimilatory sulfate reduction, sulfate => H2S (module M00176, complete in this genome)
Step 1: Sulfate <=> Adenylyl sulfate. ATP + Sulfate <=> Diphosphate + Adenylyl sulfate (R00529, EC 2.7.7.4). Catalysed by sulfate adenylyltransferase: sat (OXH18_13400).
Step 2: Adenylyl sulfate <=> 3'-Phosphoadenylyl sulfate. ATP + Adenylyl sulfate <=> ADP + 3'-Phosphoadenylyl sulfate (R00509, EC 2.7.1.25). Catalysed by adenylylsulfate kinase: cysC (OXH18_09835), cysC (OXH18_14890).
Step 3: 3'-Phosphoadenylyl sulfate <=> Sulfite. Thioredoxin + 3'-Phosphoadenylyl sulfate <=> Thioredoxin disulfide + Sulfite + Adenosine 3',5'-bisphosphate (R02021, EC 1.8.4.8). Catalysed by phosphoadenosine phosphosulfate reductase: cysH (OXH18_07870).
Step 4: Sulfite <=> Hydrogen sulfide. Hydrogen sulfide + 6 Oxidized ferredoxin + 3 H2O <=> Sulfite + 6 Reduced ferredoxin + 6 H+ (R00859, EC 1.8.7.1). Catalysed by sulfite reductase (ferredoxin): sir (OXH18_19270).

Assimilatory nitrate reduction, nitrate => ammonia (module M00531, complete in this genome)
Step 1: Nitrate <=> Nitrite. Nitrite + H2O + 2 Oxidized ferredoxin <=> Nitrate + 2 Reduced ferredoxin (R00791, EC 1.7.7.2). Catalysed by ferredoxin-nitrate reductase: OXH18_11990.
Step 2: Nitrite <=> Ammonia. Ammonia + 2 H2O + 6 Oxidized ferredoxin <=> Nitrite + 6 Reduced ferredoxin + 6 H+ (R00790, EC 1.7.7.1). Catalysed by ferredoxin-nitrite reductase: OXH18_11965.

Phosphate acetyltransferase-acetate kinase pathway, acetyl-CoA => acetate (module M00579, complete in this genome)
Step 1: Acetyl-CoA <=> Acetyl phosphate. Acetyl-CoA + Orthophosphate <=> CoA + Acetyl phosphate (R00230, EC 2.3.1.8). Catalysed by phosphate acetyltransferase: pta (OXH18_06450).
Step 2: Acetyl phosphate <=> Acetate. ATP + Acetate <=> ADP + Acetyl phosphate (R00315, EC 2.7.2.1). Catalysed by acetate kinase: OXH18_08580.

CAM (Crassulacean acid metabolism), dark (module M00168, complete in this genome)
Step 1: Phosphoenolpyruvate + CO2 <=> Oxaloacetate. Orthophosphate + Oxaloacetate <=> H2O + Phosphoenolpyruvate + CO2 (R00345, EC 4.1.1.31). Catalysed by phosphoenolpyruvate carboxylase: ppc (OXH18_11330).
Step 2: Oxaloacetate <=> (S)-Malate. (S)-Malate + NAD+ <=> Oxaloacetate + NADH + H+ (R00342, EC 1.1.1.37). Catalysed by malate dehydrogenase: mdh (OXH18_17490).

Reductive citrate cycle (Arnon-Buchanan cycle) (module M00173, partly present)
Step 1: Acetyl-CoA <=> Pyruvate. Reaction R01196 or R10866. No gene is listed for this step.
Step 2: Pyruvate <=> Phosphoenolpyruvate. ATP + Pyruvate + H2O <=> AMP + Phosphoenolpyruvate + Orthophosphate (R00199, EC 2.7.9.2). Catalysed by pyruvate, water dikinase: ppsA (OXH18_00870), OXH18_10100, OXH18_12295.
Step 3: Phosphoenolpyruvate <=> Oxaloacetate. Reaction R00345 (ppc), as in step 1 of module M00168.
Step 4: Oxaloacetate <=> (S)-Malate. Reaction R00342 (mdh), as in step 2 of module M00168.
Step 5: (S)-Malate <=> Fumarate. (S)-Malate <=> Fumarate + H2O (R01082, EC 4.2.1.2). Catalysed by fumarate hydratase, class II: fumC (OXH18_11130).
Step 6: Fumarate <=> Succinate. Quinone + Succinate <=> Hydroquinone + Fumarate (R02164, EC 1.3.5.1). Catalysed by succinate dehydrogenase flavoprotein subunit: OXH18_17785; succinate dehydrogenase iron-sulfur subunit: OXH18_18160; succinate dehydrogenase cytochrome b subunit: OXH18_09515.
Step 7: Succinate <=> Succinyl-CoA. ATP + Succinate + CoA <=> ADP + Orthophosphate + Succinyl-CoA (R00405, EC 6.2.1.5). Catalysed by succinyl-CoA synthetase alpha subunit: OXH18_04605; succinyl-CoA synthetase beta subunit: OXH18_04600.
Step 8: Succinyl-CoA <=> 2-Oxoglutarate. Reaction R01197. No gene is listed for this step.
Step 9: 2-Oxoglutarate <=> Isocitrate. Isocitrate + NADP+ <=> 2-Oxoglutarate + CO2 + NADPH + H+ (R00267, EC 1.1.1.42). Catalysed by isocitrate dehydrogenase: OXH18_00650, OXH18_00655.
Step 10: Isocitrate <=> cis-Aconitate. Isocitrate <=> cis-Aconitate + H2O (R01900, EC 4.2.1.3). Catalysed by aconitate hydratase: OXH18_17120; aconitate hydratase 2 / 2-methylisocitrate dehydratase: acnB (OXH18_12125).
Step 11: cis-Aconitate <=> Citrate. Citrate <=> cis-Aconitate + H2O (R01325, EC 4.2.1.3). Catalysed by aconitate hydratase: OXH18_17120; aconitate hydratase 2 / 2-methylisocitrate dehydratase: acnB.
Step 12: Citrate <=> (3S)-Citryl-CoA. Reaction R01322. No gene is listed for this step.
Step 13: (3S)-Citryl-CoA <=> Oxaloacetate + Acetyl-CoA. Reaction R00354. No gene is listed for this step.

Methylcitrate cycle (module M00982, partly present)
Step 1: Oxaloacetate + Propanoyl-CoA <=> 2-Methylcitrate. Reaction R00931. No gene is listed for this step.
Step 2: 2-Methylcitrate <=> 2-Methyl-trans-aconitate. Reaction R11263. No gene is listed for this step.
Step 3: 2-Methyl-trans-aconitate <=> (Z)-But-2-ene-1,2,3-tricarboxylate. Reaction R11264. No gene is listed for this step.
Step 4: (Z)-But-2-ene-1,2,3-tricarboxylate <=> (2S,3R)-3-Hydroxybutane-1,2,3-tricarboxylate. (2S,3R)-3-Hydroxybutane-1,2,3-tricarboxylate <=> (Z)-But-2-ene-1,2,3-tricarboxylate + H2O (R04425, EC 4.2.1.99). Catalysed by aconitate hydratase 2 / 2-methylisocitrate dehydratase: acnB.
Step 5: (2S,3R)-3-Hydroxybutane-1,2,3-tricarboxylate <=> Succinate. Reaction R00409. No gene is listed for this step.
Step 6: Succinate <=> Fumarate. Reaction R02164 (OXH18_17785, OXH18_18160, OXH18_09515), as in step 6 of module M00173.
Step 7: Fumarate <=> (S)-Malate. Reaction R01082 (fumC), as in step 5 of module M00173.
Step 8: (S)-Malate <=> Oxaloacetate. Reaction R00342 (mdh), as in step 2 of module M00168. Alternatively: (S)-Malate + Quinone <=> Oxaloacetate + Hydroquinone (R00361, EC 1.1.5.4). Catalysed by malate dehydrogenase (quinone): OXH18_10445.

Further reactions
- Acetyl-CoA <=> Malonyl-CoA. ATP + Acetyl-CoA + HCO3- <=> ADP + Orthophosphate + Malonyl-CoA (R00742, EC 6.4.1.2). Catalysed by acetyl-CoA carboxylase, biotin carboxylase subunit: accC (OXH18_12885); acetyl-CoA carboxylase carboxyl transferase subunit alpha: OXH18_07695; acetyl-CoA carboxylase carboxyl transferase subunit beta: accD (OXH18_15960); acetyl-CoA carboxylase biotin carboxyl carrier protein: accB (OXH18_14540).
- (S)-3-Hydroxybutanoyl-CoA <=> Acetoacetyl-CoA. (S)-3-Hydroxybutanoyl-CoA + NAD+ <=> Acetoacetyl-CoA + NADH + H+ (R01975, EC 1.1.1.35). Catalysed by 3-hydroxyacyl-CoA dehydrogenase: OXH18_18225.
- Acetoacetyl-CoA <=> Acetyl-CoA. 2 Acetyl-CoA <=> CoA + Acetoacetyl-CoA (R00238, EC 2.3.1.16, 2.3.1.9). Catalysed by acetyl-CoA C-acetyltransferase: OXH18_08795; acetyl-CoA acyltransferase: OXH18_18230.
- Oxaloacetate + Acetyl-CoA <=> Citrate. Citrate + CoA <=> Acetyl-CoA + H2O + Oxaloacetate (R00351, EC 2.3.3.1). Catalysed by citrate synthase: OXH18_02390.
- Isocitrate <=> Oxalosuccinate. Isocitrate + NADP+ <=> Oxalosuccinate + NADPH + H+ (R01899, EC 1.1.1.42). Catalysed by isocitrate dehydrogenase: OXH18_00650, OXH18_00655.
- Oxalosuccinate <=> 2-Oxoglutarate. Oxalosuccinate <=> 2-Oxoglutarate + CO2 (R00268, EC 1.1.1.42). Catalysed by isocitrate dehydrogenase: OXH18_00650, OXH18_00655.
- 2-Oxoglutarate <=> L-Glutamate. L-Glutamate + NADP+ + H2O <=> 2-Oxoglutarate + Ammonia + NADPH + H+ (R00248, EC 1.4.1.13, 1.4.1.4). Catalysed by glutamate dehydrogenase (NADP+): OXH18_13745; glutamate synthase (NADPH) small chain: gltD (OXH18_09345).
- 5-Oxopentanoate <=> Glutarate. 5-Oxopentanoate + NAD+ + H2O <=> Glutarate + NADH + H+ (R02401, EC 1.2.1.20). Catalysed by succinate-semialdehyde dehydrogenase / glutarate-semialdehyde dehydrogenase: OXH18_21955.
- (S)-2-Hydroxyglutarate <=> 2-Oxoglutarate. (S)-2-Hydroxyglutarate + Quinone <=> 2-Oxoglutarate + Hydroquinone (R12217, EC 1.1.5.13). Catalysed by (S)-2-hydroxyglutarate dehydrogenase: lhgO (OXH18_11640).
- Glycine <=> L-Serine. 5,10-Methylenetetrahydrofolate + Glycine + H2O <=> Tetrahydrofolate + L-Serine (R00945, EC 2.1.2.1). Catalysed by glycine hydroxymethyltransferase: OXH18_24185.
- 2-Phospho-D-glycerate <=> Phosphoenolpyruvate. 2-Phospho-D-glycerate <=> Phosphoenolpyruvate + H2O (R00658, EC 4.2.1.11). Catalysed by enolase 1/2/3: eno (OXH18_04665), eno (OXH18_18005).
- 3-Oxoadipyl-CoA <=> Succinyl-CoA. Succinyl-CoA + Acetyl-CoA <=> CoA + 3-Oxoadipyl-CoA (R00829, EC 2.3.1.16). Catalysed by acetyl-CoA acyltransferase: OXH18_18230.
- Acetate <=> Acetyl-CoA. ATP + Acetate + CoA <=> AMP + Diphosphate + Acetyl-CoA (R00235, EC 6.2.1.1). Catalysed by acetyl-CoA synthetase: acs (OXH18_00795).
- 10-Formyltetrahydrofolate <=> 5,10-Methenyltetrahydrofolate. 5,10-Methenyltetrahydrofolate + H2O <=> 10-Formyltetrahydrofolate + H+ (R01655, EC 3.5.4.9). Catalysed by methylenetetrahydrofolate dehydrogenase (NADP+) / methenyltetrahydrofolate cyclohydrolase: folD (OXH18_07170).
- 5,10-Methenyltetrahydrofolate <=> 5,10-Methylenetetrahydrofolate. 5,10-Methylenetetrahydrofolate + NADP+ <=> 5,10-Methenyltetrahydrofolate + NADPH (R01220, EC 1.5.1.5). Catalysed by methylenetetrahydrofolate dehydrogenase (NADP+) / methenyltetrahydrofolate cyclohydrolase: folD.
- 5,10-Methylenetetrahydrofolate <=> 5-Methyltetrahydrofolate. 5-Methyltetrahydrofolate + NAD+ <=> 5,10-Methylenetetrahydrofolate + NADH + H+ (R07168, EC 1.5.1.54). Catalysed by methylenetetrahydrofolate reductase (NADH): OXH18_09125, OXH18_18325.
- 5-Amino-6-(1-D-ribitylamino)uracil <=> 5-Amino-5-(4-hydroxybenzyl)-6-(D-ribitylimino)-5,6-dihydrouracil. 5-Amino-6-(1-D-ribitylamino)uracil + L-Tyrosine + S-Adenosyl-L-methionine <=> 5-Amino-5-(4-hydroxybenzyl)-6-(D-ribitylimino)-5,6-dihydrouracil + Iminoglycine + L-Methionine + 5'-Deoxyadenosine (R12161, EC 2.5.1.147). Catalysed by 5-amino-6-(D-ribitylamino)uracil---L-tyrosine 4-hydroxyphenyl transferase: cofH (OXH18_10610).
- 5-Amino-5-(4-hydroxybenzyl)-6-(D-ribitylimino)-5,6-dihydrouracil <=> 7,8-Didemethyl-8-hydroxy-5-deazariboflavin. 5-Amino-5-(4-hydroxybenzyl)-6-(D-ribitylimino)-5,6-dihydrouracil + S-Adenosyl-L-methionine <=> 7,8-Didemethyl-8-hydroxy-5-deazariboflavin + Ammonia + L-Methionine + 5'-Deoxyadenosine (R12162, EC 4.3.1.32). Catalysed by 7,8-didemethyl-8-hydroxy-5-deazariboflavin synthase: cofG (OXH18_17175).
- (2R)-O-Phospho-3-sulfolactate <=> (2R)-3-Sulfolactate. (2R)-O-Phospho-3-sulfolactate + H2O <=> (2R)-3-Sulfolactate + Orthophosphate (R05789, EC 3.1.3.71). Catalysed by 2-phosphosulfolactate phosphatase: OXH18_23525.
- (2R)-3-Sulfolactate <=> 3-Sulfopyruvate. (2R)-3-Sulfolactate + NAD+ <=> 3-Sulfopyruvate + NADH + H+ (R07136, EC 1.1.1.37). Catalysed by malate dehydrogenase: mdh.
- L-Aspartate <=> 4-Phospho-L-aspartate. ATP + L-Aspartate <=> ADP + 4-Phospho-L-aspartate (R00480, EC 2.7.2.4). Catalysed by aspartate kinase: OXH18_19105.
- 4-Phospho-L-aspartate <=> L-Aspartate 4-semialdehyde. L-Aspartate 4-semialdehyde + Orthophosphate + NADP+ <=> 4-Phospho-L-aspartate + NADPH + H+ (R02291, EC 1.2.1.11). Catalysed by aspartate-semialdehyde dehydrogenase: OXH18_19390.
- 2-Dehydro-3-deoxy-6-phospho-D-gluconate <=> Pyruvate + D-Glyceraldehyde 3-phosphate. 2-Dehydro-3-deoxy-6-phospho-D-gluconate <=> D-Glyceraldehyde 3-phosphate + Pyruvate (R05605, EC 4.1.2.14). Catalysed by 2-dehydro-3-deoxyphosphogluconate aldolase / (4S)-4-hydroxy-2-oxoglutarate aldolase: OXH18_21475.
- 3-Oxopropanoate <=> Acetyl-CoA. 3-Oxopropanoate + CoA + NAD+ <=> Acetyl-CoA + CO2 + NADH + H+ (R00705, EC 1.2.1.18, 1.2.1.27). Catalysed by malonate-semialdehyde dehydrogenase (acetylating) / methylmalonate-semialdehyde dehydrogenase: OXH18_09070.
- 3-Oxopropanoate <=> Acetyl-CoA. 3-Oxopropanoate + CoA + NADP+ <=> Acetyl-CoA + CO2 + NADPH + H+ (R00706, EC 1.2.1.18). Catalysed by malonate-semialdehyde dehydrogenase (acetylating) / methylmalonate-semialdehyde dehydrogenase: OXH18_09070.
- D-Fructose 6-phosphate <=> D-Fructose 1,6-bisphosphate. ATP + D-Fructose 6-phosphate <=> ADP + D-Fructose 1,6-bisphosphate (R00756, EC 2.7.1.11). Catalysed by ATP-dependent phosphofructokinase / diphosphate-dependent phosphofructokinase: OXH18_01535.
- Acetaldehyde <=> Acetate. Acetaldehyde + NAD+ + H2O <=> Acetate + NADH + H+ (R00710, EC 1.2.1.3). Catalysed by aldehyde dehydrogenase (NAD+): OXH18_20585.
- Acetylene <=> Ethylene. Acetylene + Reduced ferredoxin + 2 H+ + ATP + H2O <=> Ethylene + Oxidized ferredoxin + ADP + Orthophosphate (R05496, EC 1.18.6.1). Catalysed by nitrogenase molybdenum-iron protein alpha chain: nifD (OXH18_14645); nitrogenase iron protein NifH: nifH (OXH18_14640); nitrogenase molybdenum-iron protein beta chain: nifK (OXH18_14650).
- Glycolate <=> Glyoxylate. Glycolate + Oxygen <=> Glyoxylate + Hydrogen peroxide (R00475, EC 1.1.3.15). Catalysed by glycolate dehydrogenase FAD-linked subunit: glcD (OXH18_15665); glycolate dehydrogenase FAD-binding subunit: OXH18_02760; glycolate dehydrogenase iron-sulfur subunit: OXH18_02755.
- Glycolate <=> Glyoxylate. Glycolate + Acceptor <=> Glyoxylate + Reduced acceptor (R00476, EC 1.1.99.14). Catalysed by glycolate dehydrogenase FAD-linked subunit: glcD; glycolate dehydrogenase FAD-binding subunit: OXH18_02760; glycolate dehydrogenase iron-sulfur subunit: OXH18_02755.
- Pyruvate <=> Phosphoenolpyruvate. ATP + Pyruvate <=> ADP + Phosphoenolpyruvate (R00200, EC 2.7.1.40). Catalysed by pyruvate kinase: pyk (OXH18_06205), pyk (OXH18_06695).
- Pyruvate <=> Acetyl-CoA. Pyruvate + CoA + NAD+ <=> Acetyl-CoA + CO2 + NADH + H+ (R00209, EC 1.2.1.104). Catalysed by pyruvate dehydrogenase E1 component subunit alpha: pdhA (OXH18_12895); pyruvate dehydrogenase E1 component subunit beta: OXH18_10275; dihydrolipoyl dehydrogenase: lpdA (OXH18_02765); pyruvate dehydrogenase E2 component (dihydrolipoyllysine-residue acetyltransferase): OXH18_16355.
- Succinate semialdehyde <=> Succinate. Succinate semialdehyde + NAD+ + H2O <=> Succinate + NADH + H+ (R00713, EC 1.2.1.16). Catalysed by succinate-semialdehyde dehydrogenase / glutarate-semialdehyde dehydrogenase: OXH18_21955.
- Succinate semialdehyde <=> Succinate. Succinate semialdehyde + NADP+ + H2O <=> Succinate + NADPH + H+ (R00714, EC 1.2.1.16, 1.2.1.79). Catalysed by succinate-semialdehyde dehydrogenase / glutarate-semialdehyde dehydrogenase: OXH18_21955.
- L-Glutamate <=> L-Glutamine. 2 L-Glutamate + 2 Oxidized ferredoxin <=> L-Glutamine + 2-Oxoglutarate + 2 Reduced ferredoxin + 2 H+ (R00021, EC 1.4.7.1). Catalysed by glutamate synthase (ferredoxin): gltB (OXH18_09335), OXH18_18125.
- L-Glutamate <=> L-Glutamine. 2 L-Glutamate + NADP+ <=> L-Glutamine + 2-Oxoglutarate + NADPH + H+ (R00114, EC 1.4.1.13). Catalysed by glutamate synthase (NADPH) small chain: gltD.
- 2-Oxoglutarate <=> Succinyl-CoA. 2-Oxoglutarate + CoA + NAD+ <=> Succinyl-CoA + CO2 + NADH + H+ (R08549, EC 1.2.1.105). Catalysed by dihydrolipoyl dehydrogenase: lpdA.
- L-Glutamate <=> L-Glutamyl-tRNA(Glu). tRNA(Glu) + L-Glutamate + ATP <=> L-Glutamyl-tRNA(Glu) + Diphosphate + AMP (R05578, EC 6.1.1.17). Catalysed by glutamyl-tRNA synthetase: gltX (OXH18_20060).
- L-Glutamyl-tRNA(Glu) <=> (S)-4-Amino-5-oxopentanoate. L-Glutamyl-tRNA(Glu) + NADPH + H+ <=> (S)-4-Amino-5-oxopentanoate + tRNA(Glu) + NADP+ (R04109, EC 1.2.1.70). Catalysed by glutamyl-tRNA reductase: OXH18_12305.
